Cardiolipin Biosynthesis CL(13:0/i-16:0/21:0/i-24:0) (SMP0198099)

Organism: Homo sapiens
Category: Metabolite Pathway / Metabolic

Summary
Cardiolipin (CL) is an important component of the inner mitochondrial membrane where it constitutes about 20% of the total lipid composition. It is essential for the optimal function of numerous enzymes that are involved in mitochondrial energy metabolism (Wikipedia). Cardiolipin biosynthesis occurs mainly in the mitochondria, but there also exists an alternative synthesis route for CDP-diacylglycerol that takes place in the endoplasmic reticulum. This second route may supplement this pathway. All membrane-localized enzymes are coloured dark green in the image. First, dihydroxyacetone phosphate (or glycerone phosphate) from glycolysis is used by the cytosolic enzyme glycerol-3-phosphate dehydrogenase [NAD(+)] to synthesize sn-glycerol 3-phosphate. Second, the mitochondrial outer membrane enzyme glycerol-3-phosphate acyltransferase esterifies an acyl-group to the sn-1 position of sn-glycerol 3-phosphate to form 1-acyl-sn-glycerol 3-phosphate (lysophosphatidic acid or LPA). Third, the enzyme 1-acyl-sn-glycerol-3-phosphate acyltransferase converts LPA into phosphatidic acid (PA or 1,2-diacyl-sn-glycerol 3-phosphate) by esterifying an acyl-group to the sn-2 position of the glycerol backbone. PA is then transferred to the inner mitochondrial membrane to continue cardiolipin synthesis. Fourth, magnesium-dependent phosphatidate cytidylyltransferase catalyzes the conversion of PA into CDP-diacylglycerol. Fifth, CDP-diacylglycerol--glycerol-3-phosphate 3-phosphatidyltransferase synthesizes phosphatidylglycerophosphate (PGP). Sixth, phosphatidylglycerophosphatase and protein-tyrosine phosphatase dephosphorylates PGP to form phosphatidylglycerol (PG). Last, cardiolipin synthase catalyzes the synthesis of cardiolipin by transferring a phosphatidyl group from a second CDP-diacylglycerol to PG. It requires a divalent metal cation cofactor.

References
PMID 16678169, PMID 21173190, PMID 22409430, PMID 16460752, PMID 24549054, PMID 7772607, PMID 14702039, PMID 17974005